One carbon pool by folate in Agathobacter rectalis M104/1
Subsystem of 657317.3 (emmamglass/PATHGENN), a genome-scale metabolic model of Agathobacter rectalis M104/1. It holds 14 reactions and 10 genes.
The model file names no subsystems; reactions are grouped by the subsystem or pathway that their identifiers have in BiGG, VMH, KEGG or MetaCyc, so a group may be only a fragment of its pathway.
Gene identifiers with a prefix, such as era:ERE_26760, appear to be sequence matches in KEGG and can belong to other species.

reaction | equation | compartment | EC | gene rule | PMID
rxn32228_c: 5-Formyltetrahydrofolate Cyclo-Ligase | 5-Formyltetrahydrofolate + ATP => ADP + Phosphate + 5-10-Methenyltetrahydrofolate | cytosol | 6.3.3.2 | era:ERE_26760 or rum:CK1_06990 | -
rxn35343_c: N2-Formyl-N1-(5-phospho-D-ribosyl)glycinamide formyltransferase | 2 H+ + Tetrahydrofolate + N-Formyl-GAR <=> 5-10-Methenyltetrahydrofolate + H2O + GAR | cytosol | 2.1.2.2 | era:ERE_20190 | -
rxn35246_c: Methenyltetrahydrofolate Cyclohydrolase | H+ + 10-Formyltetrahydrofolate <=> H2O + 5-10-Methenyltetrahydrofolate | cytosol | 3.5.4.9 | ert:EUR_16200 | -
rxn32777_c: Methylenetetrahydrofolate Dehydrogenase (Nadp+) | NADPH + 5-10-Methenyltetrahydrofolate <=> NADP + 5-10-Methylenetetrahydrofolate | cytosol | 1.5.1.5 | ert:EUR_16200 | -
rxn35346_c: 5-Methyltetrahydrofolate:Nad+ Oxidoreductase | 5-10-Methylenetetrahydrofolate + NADH + H+ <=> 5-Methyltetrahydrofolate + NAD | cytosol | 1.5.1.20 | bbar:RHAL1_02630 or ere:EUBREC_2200 | -
rxn31870_c: 5,10-methylenetetrahydrofolate reductase (FADH)-(NADP) | NADPH + H+ + 5-10-Methylenetetrahydrofolate <=> NADP + 5-Methyltetrahydrofolate | cytosol | 1.5.1.20 | bbar:RHAL1_02630 or ere:EUBREC_2200 | -
rxn12649_c: 5,6,7,8-Tetrahydrofolate:Nadp+ Oxidoreductase | Folate + 2 NADPH + 2 H+ <=> Tetrahydrofolate + 2 NADP | cytosol | 1.5.1.3 | ere:EUBREC_1249 | -
rxn30104_c: 5,6,7,8-tetrahydrofolate:NADP+ oxidoreductase | NADP + Tetrahydrofolate <=> NADPH + H+ + Dihydrofolate | cytosol | 1.5.1.3 | ere:EUBREC_1249 | -
rxn01601_c: Dihydrofolate:NAD+ oxidoreductase | Dihydrofolate + NAD <=> NADH + H+ + Folate | cytosol | 1.5.1.3 | ere:EUBREC_1249 | -
rxn14120_c: 5,6,7,8-Tetrahydrofolate:NAD+ oxidoreductase | 2 NAD + Tetrahydrofolate <=> 2 NADH + 2 H+ + Folate | cytosol | 1.5.1.3 | ere:EUBREC_1249 | -
rxn01602_c: Dihydrofolate:NADP+ oxidoreductase | NADP + Dihydrofolate <=> NADPH + H+ + Folate | cytosol | 1.5.1.3 | ere:EUBREC_1249 | -
rxn32434_c: 5,6,7,8-Tetrahydrofolate:NAD+ oxidoreductase | NADH + H+ + Dihydrofolate <=> NAD + Tetrahydrofolate | cytosol | 1.5.1.3 | ere:EUBREC_1249 | -
rxn30128_c: 10-Formyltetrahydrofolate:L-methionyl-tRNA N-formyltransferase | L-Methionyl-tRNA + 10-Formyltetrahydrofolate <=> N-Formylmethionyl-tRNA + H+ + Tetrahydrofolate | cytosol | 2.1.2.9 | ert:EUR_27800 or tmr:Tmar_0918 | -
rxn31923_c: Formate--Tetrahydrofolate Ligase | ATP + Formate + Tetrahydrofolate <=> ADP + Phosphate + 10-Formyltetrahydrofolate | cytosol | 6.3.4.3 | ere:EUBREC_1958 | -